One carbon pool by folate in Clostridioides difficile R20291
Subsystem of Clostridium difficile R20291 (klfurtado/2024_Cdiff_Mucus_Paper), a genome-scale metabolic model of Clostridioides difficile R20291. It holds 4 reactions and 5 genes.
The model file names no subsystems; reactions are grouped by the subsystem or pathway that their identifiers have in BiGG, VMH, KEGG or MetaCyc, so a group may be only a fragment of its pathway.

1. 5,10-methylenetetrahydrofolate:NADP+ oxidoreductase, EC 1.5.1.5
   NADP + 5-10-Methylenetetrahydrofolate -> NADPH + 5-10-Methenyltetrahydrofolate  (cytosol)
   Genes: 645463.3.peg.704 and 645463.3.peg.704

2. N2-Formyl-N1-(5-phospho-D-ribosyl)glycinamide formyltransferase, EC 2.1.2.2
   H2O + 5-10-Methenyltetrahydrofolate + GAR -> 2 H+ + Tetrahydrofolate + N-Formyl-GAR  (cytosol)
   Genes: 645463.3.peg.233

3. Dihydrofolate:NADP+ oxidoreductase, EC 1.5.1.3
   NADP + Dihydrofolate -> NADPH + H+ + Folate  (cytosol)
   Genes: 645463.3.peg.2865 or 645463.3.peg.58 or 645463.3.peg.2866

4. 5,6,7,8-Tetrahydrofolate:NADP+ oxidoreductase, EC 1.5.1.3
   NADPH + H+ + Dihydrofolate -> NADP + Tetrahydrofolate  (cytosol)
   Genes: 645463.3.peg.2865 or 645463.3.peg.58 or 645463.3.peg.2866